# Metabolic pathways - Bacillus cereus 03BB102 (part 6 of 8)
KEGG pathway bcx01100
Organism: Bacillus cereus 03BB102 (Prokaryotes > Bacteria > Bacilli > Bacillus)
Projected from a reference pathway through KEGG orthologs, so not all of it need apply to this organism.

## Further reactions
Glycine <=> L-2-Amino-3-oxobutanoic acid. Acetyl-CoA + Glycine <=> CoA + L-2-Amino-3-oxobutanoic acid (R00371, EC 2.3.1.29). Catalysed by glycine C-acetyltransferase: BCA_0654.
Ammonia <=> Hydroxylamine. Ammonia + NAD+ + H2O <=> Hydroxylamine + NADH + H+ (R00143, EC 1.7.99.1). Catalysed by hydroxylamine reductase: BCA_3522.
L-Aspartate <=> D-Aspartate (R00491, EC 5.1.1.13). Catalysed by aspartate racemase: BCA_2729.
Acetate <=> Acetyl adenylate. ATP + Acetate <=> Diphosphate + Acetyl adenylate (R00316, EC 6.2.1.1). Catalysed by acetyl-CoA synthetase: BCA_2637, BCA_4760, acsA.
Acetyl adenylate <=> Acetyl-CoA. Acetyl adenylate + CoA <=> AMP + Acetyl-CoA (R00236, EC 6.2.1.1). Catalysed by acetyl-CoA synthetase: BCA_2637, BCA_4760, acsA.
Acetaldehyde <=> Acetate. Acetaldehyde + NAD+ + H2O <=> Acetate + NADH + H+ (R00710, EC 1.2.1.3). Catalysed by aldehyde dehydrogenase (NAD+): BCA_1336, BCA_2912, dhaS.
Acetaldehyde <=> Phosphonoacetaldehyde. Phosphonoacetaldehyde + H2O <=> Acetaldehyde + Orthophosphate (R00747, EC 3.11.1.1). Catalysed by phosphonoacetaldehyde hydrolase: phnX (BCA_1378).
Pyruvate <=> (R)-Lactate. (R)-Lactate + 2 Ferricytochrome c <=> Pyruvate + 2 Ferrocytochrome c + 2 H+ (R00197, EC 1.1.2.4). Catalysed by D-lactate dehydrogenase (cytochrome): BCA_3594.
Pyruvate <=> Acetyl-CoA. Acetyl-CoA + Formate <=> CoA + Pyruvate (R00212, EC 2.3.1.54). Catalysed by formate C-acetyltransferase: pfl (BCA_0528).
Pyruvate <=> (S)-Lactate. (S)-Lactate + NAD+ <=> Pyruvate + NADH + H+ (R00703, EC 1.1.1.27). Catalysed by L-lactate dehydrogenase: ldh1 (BCA_1989), ldh2 (BCA_5005), ldh3 (BCA_5136).
Pyruvate <=> L-Cysteine. L-Cysteine + H2O <=> Hydrogen sulfide + Pyruvate + Ammonia (R00782, EC 4.4.1.1, 4.4.1.13). Catalysed by cysteine-S-conjugate beta-lyase: BCA_4368; cysteine-S-conjugate beta-lyase: BCA_5043, BCA_5044; cystathionine gamma-lyase / homocysteine desulfhydrase: BCA_4484.
L-Cystine <=> Thiocysteine. L-Cystine + H2O <=> Pyruvate + Ammonia + Thiocysteine (R02408, EC 4.4.1.1, 4.4.1.13). Catalysed by cysteine-S-conjugate beta-lyase: BCA_4368; cysteine-S-conjugate beta-lyase: BCA_5043, BCA_5044; cystathionine gamma-lyase / homocysteine desulfhydrase: BCA_4484.
L-Cysteate <=> 3-Sulfopyruvate. L-Cysteate + 2-Oxoglutarate <=> 3-Sulfopyruvate + L-Glutamate (R02433, EC 2.6.1.1). Catalysed by aspartate aminotransferase: aspB.
Pyruvate <=> D-Alanine. D-Alanine + 2-Oxoglutarate <=> Pyruvate + D-Glutamate (R01148, EC 2.6.1.21). Catalysed by D-alanine transaminase: dat1, dat2.
D-Alanine <=> D-Alanyl-D-alanine. ATP + 2 D-Alanine <=> ADP + Orthophosphate + D-Alanyl-D-alanine (R01150, EC 6.3.2.4). Catalysed by D-alanine-D-alanine ligase: BCA_0282, ddlB (BCA_2700).
D-Alanine <=> O-D-Alanyl-poly(ribitol phosphate). ATP + D-Alanine + Poly(ribitol phosphate) <=> AMP + Diphosphate + O-D-Alanyl-poly(ribitol phosphate) (R02718, EC 6.1.1.13). Catalysed by D-alanine--poly(phosphoribitol) ligase subunit 1: dltA (BCA_1426); D-alanine--poly(phosphoribitol) ligase subunit 2: dltC (BCA_1424).
Pyruvate <=> D-Alanine. D-Amino acid + Pyruvate <=> 2-Oxo acid + D-Alanine (R01344, EC 2.6.1.21). Catalysed by D-alanine transaminase: dat1, dat2.
Pyruvate <=> Mercaptopyruvate. Mercaptopyruvate + Thioredoxin <=> Hydrogen sulfide + Pyruvate + Thioredoxin disulfide (R03105, EC 2.8.1.2). Catalysed by thiosulfate/3-mercaptopyruvate sulfurtransferase: BCA_1636.
L-Cysteine <=> D-Cysteine (R00903, EC 5.1.1.10). Catalysed by amino-acid racemase: BCA_2307, BCA_4878.
D-Cysteine <=> Pyruvate. D-Cysteine + H2O <=> Hydrogen sulfide + Ammonia + Pyruvate (R01874, EC 4.4.1.15). Catalysed by D-cysteine desulfhydrase: BCA_3263.
3-Sulfinylpyruvate <=> 3-Sulfino-L-alanine. 3-Sulfino-L-alanine + 2-Oxoglutarate <=> 3-Sulfinylpyruvate + L-Glutamate (R02619, EC 2.6.1.1). Catalysed by aspartate aminotransferase: aspB.
L-Cysteine + [Enzyme]-cysteine <=> [Enzyme]-S-sulfanylcysteine. [Enzyme]-cysteine + L-Cysteine <=> [Enzyme]-S-sulfanylcysteine + L-Alanine (R07460, EC 2.8.1.7). Catalysed by cysteine desulfurase: BCA_4509, BCA_4543, BCA_4763.
Taurine <=> Sulfoacetaldehyde. Taurine + Pyruvate <=> Sulfoacetaldehyde + L-Alanine (R05652, EC 2.6.1.77). Catalysed by taurine-pyruvate aminotransferase: BCA_1667.
Mercaptopyruvate <=> L-Cysteine. L-Cysteine + 2-Oxoglutarate <=> Mercaptopyruvate + Glutamate (R00896, EC 2.6.1.1). Catalysed by aspartate aminotransferase: aspB.
Phosphoenolpyruvate <=> Pyruvate. Nucleoside triphosphate + Pyruvate <=> NDP + Phosphoenolpyruvate (R02320, EC 2.7.1.40). Catalysed by pyruvate kinase: pykA1, pyk.
Oxaloacetate <=> L-Aspartate. L-Aspartate + H2O + Oxygen <=> Oxaloacetate + Ammonia + Hydrogen peroxide (R00357, EC 1.4.3.16). Catalysed by L-aspartate oxidase: nadB.
2-Oxoglutarate <=> Succinyl-CoA. 2-Oxoglutarate + CoA + NAD+ <=> Succinyl-CoA + CO2 + NADH + H+ (R08549, EC 1.2.1.105). Catalysed by 2-oxoglutarate dehydrogenase E1 component: odhA; dihydrolipoyl dehydrogenase: acoL, pdhD, bfmbC; 2-oxoglutarate dehydrogenase E2 component (dihydrolipoamide succinyltransferase): odhB.
D-Glutamate <=> D-Glutamine. D-Glutamine + H2O <=> D-Glutamate + Ammonia (R01579, EC 3.5.1.2). Catalysed by glutaminase: glsA1; phosphoribosylformylglycinamidine synthase subunit PurQ / glutaminase: purQ.
L-Glutamine <=> D-Glutamine (R00579, EC 5.1.1.10). Catalysed by amino-acid racemase: BCA_2307, BCA_4878.
5'-Methylthioadenosine <=> 5'-S-Methyl-5'-thioinosine. 5'-Methylthioadenosine + H2O <=> 5'-S-Methyl-5'-thioinosine + Ammonia (R09660, EC 3.5.4.31). Catalysed by 5-methylthioadenosine/S-adenosylhomocysteine deaminase: BCA_1873.
2-Hydroxy-6-oxoocta-2,4,7-trienoate <=> 3-Vinylcatechol. 3-Vinylcatechol + Oxygen <=> 2-Hydroxy-6-oxoocta-2,4,7-trienoate (R05404, EC 1.13.11.2). Catalysed by catechol 2,3-dioxygenase: BCA_3606, BCA_4472.
2-Methylpropanoyl-CoA <=> 2-Methylprop-2-enoyl-CoA. 2-Methylpropanoyl-CoA + Acceptor <=> 2-Methylprop-2-enoyl-CoA + Reduced acceptor (R02661, EC 1.3.8.1). Catalysed by butyryl-CoA dehydrogenase: BCA_5491.
(S)-3-Hydroxyisobutyrate <=> (S)-Methylmalonate semialdehyde. (S)-3-Hydroxyisobutyrate + NAD+ <=> (S)-Methylmalonate semialdehyde + NADH + H+ (R05066, EC 1.1.1.31). Catalysed by 3-hydroxyisobutyrate dehydrogenase: BCA_2422, BCA_4155.
(S)-Methylmalonate semialdehyde <=> Propanoyl-CoA. (S)-Methylmalonate semialdehyde + CoA + NAD+ <=> Propanoyl-CoA + CO2 + NADH + H+ (R00935, EC 1.2.1.27). Catalysed by malonate-semialdehyde dehydrogenase (acetylating) / methylmalonate-semialdehyde dehydrogenase: mmsA1, mmsA2.
(S)-Methylmalonate semialdehyde <=> Methylmalonate. (S)-Methylmalonate semialdehyde + NAD+ + H2O <=> Methylmalonate + NADH + H+ (R03869, EC 1.2.1.3). Catalysed by aldehyde dehydrogenase (NAD+): BCA_1336, BCA_2912, dhaS.
(S)-Methylmalonate semialdehyde <=> L-3-Aminoisobutanoate. L-3-Aminoisobutanoate + 2-Oxoglutarate <=> (S)-Methylmalonate semialdehyde + L-Glutamate (R04188, EC 2.6.1.22). Catalysed by 4-aminobutyrate aminotransferase / (S)-3-amino-2-methylpropionate transaminase / 5-aminovalerate transaminase: gabT.
2-Methylpropanoyl-CoA <=> [Dihydrolipoyllysine-residue (2-methylpropanoyl)transferase] S-(2-methylpropanoyl)dihydrolipoyllysine. 2-Methylpropanoyl-CoA + Enzyme N6-(dihydrolipoyl)lysine <=> CoA + [Dihydrolipoyllysine-residue (2-methylpropanoyl)transferase] S-(2-methylpropanoyl)dihydrolipoyllysine (R02662, EC 2.3.1.168). Catalysed by 2-oxoisovalerate dehydrogenase E2 component (dihydrolipoyl transacylase): bfmbB.
Phenylpyruvate <=> 2-Hydroxyphenylacetate. Phenylpyruvate + Oxygen <=> 2-Hydroxyphenylacetate + CO2 (R01372, EC 1.13.11.27). Catalysed by 4-hydroxyphenylpyruvate dioxygenase: hppD.
D-Phenylalanine <=> Phenylpyruvate. D-Phenylalanine + 2-Oxoglutarate <=> Phenylpyruvate + D-Glutamate (R01582, EC 2.6.1.21). Catalysed by D-alanine transaminase: dat1, dat2.
2-Phenylacetamide <=> Phenylacetic acid. 2-Phenylacetamide + H2O <=> Phenylacetic acid + Ammonia (R02540, EC 3.5.1.4). Catalysed by amidase: BCA_1987, BCA_2142, BCA_2685.
L-Phenylalanine <=> L-Tyrosine. Tetrahydrobiopterin + L-Phenylalanine + Oxygen <=> Dihydrobiopterin + L-Tyrosine + H2O (R01795, EC 1.14.16.1). Catalysed by phenylalanine-4-hydroxylase: BCA_4470.
4-Hydroxyphenylacetate <=> 3,4-Dihydroxyphenylacetate. 4-Hydroxyphenylacetate + Oxygen + NADH + H+ <=> 3,4-Dihydroxyphenylacetate + NAD+ + H2O (R02698, EC 1.14.14.9). Catalysed by anthranilate 3-monooxygenase (FAD) / 4-hydroxyphenylacetate 3-monooxygenase: BCA_2146.
Isoquercitrin <=> Rutin. Rutin + H2O <=> Isoquercitrin + beta-L-Rhamnose (R13063, EC 3.2.1.40). Catalysed by alpha-L-rhamnosidase: BCA_2320.
Itaconate <=> Itaconyl-CoA. ATP + Itaconate + CoA <=> ADP + Orthophosphate + Itaconyl-CoA (R02404, EC 6.2.1.5). Catalysed by succinyl-CoA synthetase alpha subunit: sucD; succinyl-CoA synthetase beta subunit: sucC.
Glycerone phosphate <=> Methylglyoxal. Glycerone phosphate <=> Methylglyoxal + Orthophosphate (R01016, EC 4.2.3.3). Catalysed by methylglyoxal synthase: mgsA (BCA_1592).
2-Deoxy-5-keto-D-gluconic acid 6-phosphate <=> 2-Deoxy-5-keto-D-gluconic acid. 2-Deoxy-5-keto-D-gluconic acid + ATP <=> 2-Deoxy-5-keto-D-gluconic acid 6-phosphate + ADP (R05661, EC 2.7.1.92). Catalysed by 5-dehydro-2-deoxygluconokinase: BCA_2597.
GTP <=> Guanosine 3'-diphosphate 5'-triphosphate. ATP + GTP <=> AMP + Guanosine 3'-diphosphate 5'-triphosphate (R00429, EC 2.7.6.5). Catalysed by GTP diphosphokinase / guanosine-3',5'-bis(diphosphate) 3'-diphosphatase: BCA_2515, relA (BCA_4518); GTP pyrophosphokinase: BCA_1243, BCA_4456.
Guanosine 3'-diphosphate 5'-triphosphate <=> Guanosine 3',5'-bis(diphosphate). Guanosine 3'-diphosphate 5'-triphosphate + H2O <=> Guanosine 3',5'-bis(diphosphate) + Orthophosphate (R03409, EC 3.6.1.11, 3.6.1.40). Catalysed by exopolyphosphatase / guanosine-5'-triphosphate,3'-diphosphate pyrophosphatase: BCA_4102.
Guanosine 3',5'-bis(diphosphate) <=> GDP. Guanosine 3',5'-bis(diphosphate) + H2O <=> GDP + Diphosphate (R00336, EC 3.1.7.2). Catalysed by GTP diphosphokinase / guanosine-3',5'-bis(diphosphate) 3'-diphosphatase: BCA_2515, relA.
GDP <=> GTP. GTP + Pyruvate <=> GDP + Phosphoenolpyruvate (R00430, EC 2.7.1.40). Catalysed by pyruvate kinase: pykA1, pyk.
GTP <=> 3',5'-Cyclic GMP. GTP <=> 3',5'-Cyclic GMP + Diphosphate (R00434, EC 4.6.1.1). Catalysed by anthrax edema toxin adenylate cyclase: cya (BCA_A0128).
Guanosine <=> Guanine. Guanosine + H2O <=> Guanine + D-Ribose (R01677, EC 3.2.2.1). Catalysed by purine nucleosidase: BCA_2968, BCA_3645, BCA_5245.
Guanine <=> GMP. GMP + Diphosphate <=> Guanine + 5-Phospho-alpha-D-ribose 1-diphosphate (R01229, EC 2.4.2.22, 2.4.2.8). Catalysed by hypoxanthine phosphoribosyltransferase: hpt (BCA_0076), hpt2 (BCA_4958); xanthine phosphoribosyltransferase: xpt (BCA_1628).
Xanthosine <=> Xanthine. Xanthosine + H2O <=> Xanthine + D-Ribose (R02143, EC 3.2.2.1). Catalysed by purine nucleosidase: BCA_2968, BCA_3645, BCA_5245.
Xanthine <=> Xanthosine 5'-phosphate. Xanthosine 5'-phosphate + Diphosphate <=> Xanthine + 5-Phospho-alpha-D-ribose 1-diphosphate (R02142, EC 2.4.2.22, 2.4.2.8). Catalysed by hypoxanthine phosphoribosyltransferase: hpt, hpt2; xanthine phosphoribosyltransferase: xpt.
Xanthosine 5'-phosphate <=> Xanthosine. Xanthosine 5'-phosphate + H2O <=> Xanthosine + Orthophosphate (R02719, EC 3.1.3.5). Catalysed by 5'-nucleotidase: BCA_4212; 5'-nucleotidase / UDP-sugar diphosphatase: BCA_3195.
Xanthosine <=> Xanthine. Xanthosine + Orthophosphate <=> Xanthine + alpha-D-Ribose 1-phosphate (R02297, EC 2.4.2.1). Catalysed by purine-nucleoside phosphorylase: BCA_4198; purine-nucleoside phosphorylase: deoD.
dGTP <=> dGMP. dGTP + H2O <=> dGMP + Diphosphate (R01855, EC 3.6.1.-). Catalysed by XTP/dITP diphosphohydrolase: rdgB (BCA_4595).
Deoxyguanosine <=> dGMP. ATP + Deoxyguanosine <=> ADP + dGMP (R01967, EC 2.7.1.113). Catalysed by deoxyguanosine kinase: BCA_0022.
Deoxyguanosine <=> dGMP. dGMP + H2O <=> Deoxyguanosine + Orthophosphate (R01968, EC 3.1.3.5). Catalysed by 5'-nucleotidase: BCA_4212; 5'-nucleotidase / UDP-sugar diphosphatase: BCA_3195.
Deoxyguanosine <=> Guanine. Deoxyguanosine + Orthophosphate <=> Guanine + 2-Deoxy-D-ribose 1-phosphate (R01969, EC 2.4.2.1). Catalysed by purine-nucleoside phosphorylase: BCA_4198; purine-nucleoside phosphorylase: deoD.
GTP <=> dGTP. GTP + Formate <=> dGTP + CO2 + H2O (R11633, EC 1.1.98.6). Catalysed by ribonucleoside-triphosphate reductase (formate): BCA_3696.
Dihydrofolate <=> Folate. Dihydrofolate + NAD+ <=> Folate + NADH + H+ (R02235, EC 1.5.1.3). Catalysed by dihydrofolate reductase: dfrA.
Folate <=> Tetrahydrofolate. Tetrahydrofolate + 2 NAD+ <=> Folate + 2 NADH + 2 H+ (R00937, EC 1.5.1.3). Catalysed by dihydrofolate reductase: dfrA.
Folinic acid <=> 5,10-Methenyltetrahydrofolate. ATP + Folinic acid + H+ <=> ADP + Orthophosphate + 5,10-Methenyltetrahydrofolate (R02301, EC 6.3.3.2). Catalysed by 5-formyltetrahydrofolate cyclo-ligase: BCA_4376.
Tetrahydrofolate <=> 10-Formyltetrahydrofolate. L-Methionyl-tRNA + 10-Formyltetrahydrofolate <=> Tetrahydrofolate + N-Formylmethionyl-tRNA (R03940, EC 2.1.2.9). Catalysed by methionyl-tRNA formyltransferase: fmt (BCA_3966).
Tetrahydrofolate <=> 5,10-Methenyltetrahydrofolate. 5'-Phosphoribosylglycinamide + 5,10-Methenyltetrahydrofolate + H2O <=> 5'-Phosphoribosyl-N-formylglycinamide + Tetrahydrofolate (R04326, EC 2.1.2.2). Catalysed by phosphoribosylglycinamide formyltransferase 1: purN.
Folate <=> Tetrahydrofolate. Tetrahydrofolate + 2 NADP+ <=> Folate + 2 NADPH + 2 H+ (R00940, EC 1.5.1.3). Catalysed by dihydrofolate reductase: dfrA.
Dihydrofolate <=> Folate. Dihydrofolate + NADP+ <=> Folate + NADPH + H+ (R02236, EC 1.5.1.3). Catalysed by dihydrofolate reductase: dfrA.
L-Methionine <=> Methanethiol. O-Acetyl-L-homoserine + Methanethiol <=> L-Methionine + Acetate (R00651, EC 2.5.1.49). Catalysed by O-acetylhomoserine (thiol)-lyase: BCA_5558.
Thiosulfate <=> Sulfite. Thiosulfate + Cyanide ion <=> Sulfite + Thiocyanate (R01931, EC 2.8.1.1). Catalysed by thiosulfate/3-mercaptopyruvate sulfurtransferase: BCA_1636.
Adenosine <=> Adenine. Adenosine + H2O <=> Adenine + D-Ribose (R01245, EC 3.2.2.1). Catalysed by purine nucleosidase: BCA_2968, BCA_3645, BCA_5245.
Adenosine <=> Adenine. Adenosine + Orthophosphate <=> Adenine + alpha-D-Ribose 1-phosphate (R01561, EC 2.4.2.1). Catalysed by purine-nucleoside phosphorylase: BCA_4198; purine-nucleoside phosphorylase: deoD; purine-nucleoside/S-methyl-5'-thioadenosine phosphorylase / adenosine deaminase: BCA_4005.
AMP <=> Adenine. AMP + Diphosphate <=> Adenine + 5-Phospho-alpha-D-ribose 1-diphosphate (R00190, EC 2.4.2.7). Catalysed by adenine phosphoribosyltransferase: apt_1 (BCA_4519), apt_3 (BCA_A0130), apt_4 (BCA_A0142).
ATP <=> 3',5'-Cyclic AMP. ATP <=> 3',5'-Cyclic AMP + Diphosphate (R00089, EC 4.6.1.1). Catalysed by anthrax edema toxin adenylate cyclase: cya.
dATP <=> dADP. dATP + Pyruvate <=> dADP + Phosphoenolpyruvate (R01138, EC 2.7.1.40). Catalysed by pyruvate kinase: pykA1, pyk.
dADP <=> dAMP. ATP + dAMP <=> ADP + dADP (R01547, EC 2.7.4.3). Catalysed by adenylate kinase: adk.
dAMP <=> Deoxyadenosine. dAMP + H2O <=> Deoxyadenosine + Orthophosphate (R02088, EC 3.1.3.5). Catalysed by 5'-nucleotidase: BCA_4212; 5'-nucleotidase / UDP-sugar diphosphatase: BCA_3195.
Deoxyadenosine <=> Adenine. Deoxyadenosine + Orthophosphate <=> Adenine + 2-Deoxy-D-ribose 1-phosphate (R02557, EC 2.4.2.1). Catalysed by purine-nucleoside phosphorylase: BCA_4198; purine-nucleoside phosphorylase: deoD.
dAMP <=> Deoxyadenosine. ATP + Deoxyadenosine <=> ADP + dAMP (R02089, EC 2.7.1.76). Catalysed by deoxyadenosine/deoxycytidine kinase: BCA_0021.
ATP <=> dATP. ATP + Formate <=> dATP + CO2 + H2O (R11634, EC 1.1.98.6). Catalysed by ribonucleoside-triphosphate reductase (formate): BCA_3696.
Methanesulfonic acid <=> Sulfite. Methanesulfonic acid + Reduced FMN + Oxygen <=> FMN + Sulfite + H2O + Formaldehyde (R10206, EC 1.14.14.34, 1.14.14.5). Catalysed by alkanesulfonate monooxygenase: ssuD (BCA_2993).
L-Methionine <=> Methanethiol. L-Methionine + H2O <=> Methanethiol + Ammonia + 2-Oxobutanoate (R00654, EC 4.4.1.11). Catalysed by methionine-gamma-lyase: megL (BCA_4769).
L-Methionine <=> L-Methionine S-oxide. L-Methionine + Thioredoxin disulfide + H2O <=> L-Methionine S-oxide + Thioredoxin (R02025, EC 1.8.4.14). Catalysed by L-methionine (R)-S-oxide reductase: BCA_4768.
Cob(I)yrinate a,c diamide <=> Adenosyl cobyrinate a,c diamide. Cob(I)yrinate a,c diamide + ATP <=> Adenosyl cobyrinate a,c diamide + Triphosphate (R05220, EC 2.5.1.17). Catalysed by cob(I)alamin adenosyltransferase: BCA_1536.
1-(5'-Phosphoribosyl)-5-amino-4-imidazolecarboxamide <=> 5-Amino-4-imidazolecarboxyamide. 1-(5'-Phosphoribosyl)-5-amino-4-imidazolecarboxamide + Diphosphate <=> 5-Amino-4-imidazolecarboxyamide + 5-Phospho-alpha-D-ribose 1-diphosphate (R04378, EC 2.4.2.7). Catalysed by adenine phosphoribosyltransferase: apt_1, apt_3, apt_4.
Inosine <=> Hypoxanthine. Inosine + H2O <=> Hypoxanthine + D-Ribose (R01770, EC 3.2.2.1). Catalysed by purine nucleosidase: BCA_2968, BCA_3645, BCA_5245.
Hypoxanthine <=> Adenine. Adenine + H2O <=> Hypoxanthine + Ammonia (R01244, EC 3.5.4.2). Catalysed by adenine deaminase: BCA_3097.
Hypoxanthine <=> Deoxyinosine. Deoxyinosine + Orthophosphate <=> Hypoxanthine + 2-Deoxy-D-ribose 1-phosphate (R02748, EC 2.4.2.1). Catalysed by purine-nucleoside phosphorylase: BCA_4198; purine-nucleoside phosphorylase: deoD.
IMP <=> Hypoxanthine. IMP + Diphosphate <=> Hypoxanthine + 5-Phospho-alpha-D-ribose 1-diphosphate (R01132, EC 2.4.2.8). Catalysed by hypoxanthine phosphoribosyltransferase: hpt, hpt2.
IMP <=> GMP. IMP + Ammonia + NADP+ <=> GMP + NADPH + H+ (R01134, EC 1.7.1.7). Catalysed by GMP reductase: guaC (BCA_5607).
Dimethylallyl diphosphate <=> tRNA containing 6-isopentenyladenosine. Dimethylallyl diphosphate + tRNA adenine <=> Diphosphate + tRNA containing 6-isopentenyladenosine (R01122, EC 2.5.1.75). Catalysed by tRNA dimethylallyltransferase: miaA (BCA_3804).
3-Methyl-2-oxobutanoic acid <=> L-Valine. L-Valine + H2O + NAD+ <=> 3-Methyl-2-oxobutanoic acid + Ammonia + NADH + H+ (R01434, EC 1.4.1.9). Catalysed by leucine dehydrogenase: BCA_4274.
3-Methyl-2-oxobutanoic acid <=> [Dihydrolipoyllysine-residue (2-methylpropanoyl)transferase] S-(2-methylpropanoyl)dihydrolipoyllysine. 3-Methyl-2-oxobutanoic acid + Enzyme N6-(lipoyl)lysine <=> [Dihydrolipoyllysine-residue (2-methylpropanoyl)transferase] S-(2-methylpropanoyl)dihydrolipoyllysine + CO2 (R01701, EC 1.2.4.4). Catalysed by 2-oxoisovalerate dehydrogenase E1 component subunit alpha: bfmbAa; 2-oxoisovalerate dehydrogenase E1 component subunit beta: bfmbAb.
2-Oxobutanoate <=> Propanoyl-CoA. 2-Oxobutanoate + CoA <=> Propanoyl-CoA + Formate (R06987, EC 2.3.1.54). Catalysed by formate C-acetyltransferase: pfl.
2-Oxobutanoate <=> 2-(alpha-Hydroxypropyl)thiamine diphosphate. 2-Oxobutanoate + Thiamin diphosphate <=> 2-(alpha-Hydroxypropyl)thiamine diphosphate + CO2 (R10996, EC 1.2.4.4). Catalysed by 2-oxoisovalerate dehydrogenase E1 component subunit alpha: bfmbAa; 2-oxoisovalerate dehydrogenase E1 component subunit beta: bfmbAb.
2-(alpha-Hydroxypropyl)thiamine diphosphate <=> Enzyme N6-(S-propyldihydrolipoyl)lysine. 2-(alpha-Hydroxypropyl)thiamine diphosphate + Enzyme N6-(lipoyl)lysine <=> Enzyme N6-(S-propyldihydrolipoyl)lysine + Thiamin diphosphate (R10997, EC 1.2.4.4). Catalysed by 2-oxoisovalerate dehydrogenase E1 component subunit alpha: bfmbAa; 2-oxoisovalerate dehydrogenase E1 component subunit beta: bfmbAb.
(S)-3-Methyl-2-oxopentanoic acid <=> L-Isoleucine. L-Isoleucine + NAD+ + H2O <=> (S)-3-Methyl-2-oxopentanoic acid + Ammonia + NADH + H+ (R02196, EC 1.4.1.9). Catalysed by leucine dehydrogenase: BCA_4274.
(S)-3-Methyl-2-oxopentanoic acid <=> [Dihydrolipoyllysine-residue (2-methylpropanoyl)transferase] S-(2-methylbutanoyl)dihydrolipoyllysine. (S)-3-Methyl-2-oxopentanoic acid + Enzyme N6-(lipoyl)lysine <=> [Dihydrolipoyllysine-residue (2-methylpropanoyl)transferase] S-(2-methylbutanoyl)dihydrolipoyllysine + CO2 (R04225, EC 1.2.4.4). Catalysed by 2-oxoisovalerate dehydrogenase E1 component subunit alpha: bfmbAa; 2-oxoisovalerate dehydrogenase E1 component subunit beta: bfmbAb.
(S)-2-Methylbutanoyl-CoA <=> [Dihydrolipoyllysine-residue (2-methylpropanoyl)transferase] S-(2-methylbutanoyl)dihydrolipoyllysine. (S)-2-Methylbutanoyl-CoA + Enzyme N6-(dihydrolipoyl)lysine <=> CoA + [Dihydrolipoyllysine-residue (2-methylpropanoyl)transferase] S-(2-methylbutanoyl)dihydrolipoyllysine (R03174, EC 2.3.1.168). Catalysed by 2-oxoisovalerate dehydrogenase E2 component (dihydrolipoyl transacylase): bfmbB.
D-Fructose <=> D-Fructose 6-phosphate. ATP + D-Fructose <=> ADP + D-Fructose 6-phosphate (R00760, EC 2.7.1.4). Catalysed by fructokinase: scrK (BCA_0819).
D-Fructose 1-phosphate <=> Glycerone phosphate. D-Fructose 1-phosphate <=> Glycerone phosphate + D-Glyceraldehyde (R02568, EC 4.1.2.13). Catalysed by fructose-bisphosphate aldolase, class II: fba1, fba2.
D-Fructose 1-phosphate <=> D-Fructose 1,6-bisphosphate. ATP + D-Fructose 1-phosphate <=> ADP + D-Fructose 1,6-bisphosphate (R13203, EC 2.7.1.56). Catalysed by 1-phosphofructokinase: fruB (BCA_3808).
D-Mannose <=> D-Mannose 6-phosphate. Protein N(pi)-phospho-L-histidine + D-Mannose <=> Protein histidine + D-Mannose 6-phosphate (R02630, EC 2.7.1.191). Catalysed by mannose PTS system EIIBCA component: BCA_5404.
D-Fructose <=> D-Fructose 1-phosphate. Protein N(pi)-phospho-L-histidine + D-Fructose <=> Protein histidine + D-Fructose 1-phosphate (R03232, EC 2.7.1.202). Catalysed by fructose PTS system EIIBC or EIIC component: BCA_3807.
beta-D-Glucose <=> beta-D-Glucose 6-phosphate. ATP + beta-D-Glucose <=> ADP + beta-D-Glucose 6-phosphate (R01600, EC 2.7.1.2). Catalysed by glucokinase: glcK.
alpha-D-Glucose <=> Dextrin. Dextrin + H2O <=> D-Glucose + Dextrin (R01791, EC 3.2.1.10). Catalysed by oligo-1,6-glucosidase: malL (BCA_4125).
alpha-D-Glucose 6-phosphate <=> alpha-D-Glucose. Protein N(pi)-phospho-L-histidine + D-Glucose <=> Protein histidine + alpha-D-Glucose 6-phosphate (R02738, EC 2.7.1.199). Catalysed by sugar PTS system EIIA component: BCA_5467; glucose PTS system EIICBA or EIICB component: ptsG (BCA_4162).
CTP <=> CMP. CTP + H2O <=> CMP + Diphosphate (R00515, EC 3.6.1.-). Catalysed by nucleoside triphosphate pyrophosphatase: maf (BCA_4567).
CMP <=> Cytidine. CMP + H2O <=> Cytidine + Orthophosphate (R00511, EC 3.1.3.5). Catalysed by 5'-nucleotidase: BCA_4212; 5'-nucleotidase / UDP-sugar diphosphatase: BCA_3195.
Cytidine <=> Uridine. Cytidine + H2O <=> Uridine + Ammonia (R01878, EC 3.5.4.5). Catalysed by cytidine deaminase: cdd1 (BCA_1963), BCA_2935, BCA_3730, cdd2 (BCA_4412).
Cytidine <=> Cytosine. Cytidine + Orthophosphate <=> Cytosine + alpha-D-Ribose 1-phosphate (R02296, EC 2.4.2.2). Catalysed by pyrimidine-nucleoside phosphorylase: pyn1, pyn2.
CMP <=> Cytidine. ATP + Cytidine <=> ADP + CMP (R00513, EC 2.7.1.48). Catalysed by uridine kinase: BCA_3079, BCA_3134, BCA_3232, udk (BCA_4492).
CMP <=> Cytidine. UTP + Cytidine <=> UDP + CMP (R00516). Catalysed by uridine kinase: BCA_3079, BCA_3134, BCA_3232, udk.
CMP <=> Cytidine. GTP + Cytidine <=> GDP + CMP (R00517, EC 2.7.1.48). Catalysed by uridine kinase: BCA_3079, BCA_3134, BCA_3232, udk.
CMP <=> Cytidine. dATP + Cytidine <=> dADP + CMP (R01548). Catalysed by uridine kinase: BCA_3079, BCA_3134, BCA_3232, udk.
CMP <=> Cytidine. dGTP + Cytidine <=> dGDP + CMP (R02091). Catalysed by uridine kinase: BCA_3079, BCA_3134, BCA_3232, udk.
CMP <=> Cytidine. dCTP + Cytidine <=> dCDP + CMP (R02371). Catalysed by uridine kinase: BCA_3079, BCA_3134, BCA_3232, udk.
CMP <=> Cytidine. dUTP + Cytidine <=> dUDP + CMP (R02372). Catalysed by uridine kinase: BCA_3079, BCA_3134, BCA_3232, udk.
CDP <=> CMP. ATP + CMP <=> ADP + CDP (R00512, EC 2.7.4.25). Catalysed by CMP/dCMP kinase: cmk (BCA_1556).
dUDP <=> dUMP. ATP + dUMP <=> ADP + dUDP (R02098, EC 2.7.4.9). Catalysed by dTMP kinase: tmk.
dUMP <=> dCMP. dCMP + H2O <=> dUMP + Ammonia (R01663, EC 3.5.4.12). Catalysed by dCMP deaminase: comEB (BCA_4437).
dUTP <=> UTP. UTP + Formate <=> dUTP + CO2 + H2O (R11635, EC 1.1.98.6). Catalysed by ribonucleoside-triphosphate reductase (formate): BCA_3696.
CTP <=> dCTP. CTP + Formate <=> dCTP + CO2 + H2O (R11636, EC 1.1.98.6). Catalysed by ribonucleoside-triphosphate reductase (formate): BCA_3696.
L-Lysine <=> (3S)-3,6-Diaminohexanoate (R00461, EC 5.4.3.2). Catalysed by lysine 2,3-aminomutase: kamA (BCA_2381).
D-Lysine <=> 6-Amino-2-oxohexanoate. D-Lysine + 2-Oxo acid <=> 6-Amino-2-oxohexanoate + D-Amino acid (R02851, EC 2.6.1.21). Catalysed by D-alanine transaminase: dat1, dat2.
L-Serine <=> D-Serine (R00589, EC 5.1.1.10). Catalysed by amino-acid racemase: BCA_2307, BCA_4878.
D-Serine <=> Pyruvate. D-Serine <=> Pyruvate + Ammonia (R00221, EC 4.3.1.18). Catalysed by D-serine dehydratase: dsdA (BCA_1793).
L-Serine <=> Dehydroalanine. L-Serine <=> Dehydroalanine + H2O (R00590, EC 4.3.1.17). Catalysed by L-serine dehydratase: sdaAA1, sdaAB1, sdaAA2, sdaAB2.
L-Serine <=> 5,10-Methylenetetrahydromethanopterin. L-Serine + 5,6,7,8-Tetrahydromethanopterin <=> 5,10-Methylenetetrahydromethanopterin + Glycine + H2O (R09099, EC 2.1.2.1). Catalysed by glycine hydroxymethyltransferase: glyA.
Chitin <=> N-Acetyl-D-glucosamine. Chitin + H2O <=> N-Acetyl-D-glucosamine + Chitin (R01206, EC 3.2.1.14). Catalysed by chitinase: BCA_0465, chi36 (BCA_3815).
Chitin <=> Chitobiose. Chitin + H2O <=> Chitobiose + Chitin (R02334, EC 3.2.1.14). Catalysed by chitinase: BCA_0465, chi36.
Uroporphyrinogen I <=> Coproporphyrinogen I. Uroporphyrinogen I <=> Coproporphyrinogen I + 4 CO2 (R04972, EC 4.1.1.37). Catalysed by uroporphyrinogen decarboxylase: hemE.
Heme <=> Heme O. Heme + H2O + trans,trans-Farnesyl diphosphate <=> Heme O + Diphosphate (R07411, EC 2.5.1.141). Catalysed by heme o synthase: BCA_4050.
Heme O <=> Heme A. Heme O + H2O + 2 Acceptor <=> Heme A + 2 Reduced acceptor (R07412, EC 1.17.99.9). Catalysed by heme a synthase: ctaA (BCA_4051).
L-Proline <=> Hydroxyproline. L-Proline + 2-Oxoglutarate + Oxygen <=> Hydroxyproline + Succinate + CO2 (R01252, EC 1.14.11.2). Catalysed by prolyl 4-hydroxylase: BCA_4345.
Hydroxyproline <=> L-1-Pyrroline-3-hydroxy-5-carboxylate. Hydroxyproline + NAD+ <=> L-1-Pyrroline-3-hydroxy-5-carboxylate + NADH + H+ (R03291, EC 1.5.1.2). Catalysed by pyrroline-5-carboxylate reductase: BCA_0243, proC1, proC3.
Hydroxyproline <=> L-1-Pyrroline-3-hydroxy-5-carboxylate. Hydroxyproline + NADP+ <=> L-1-Pyrroline-3-hydroxy-5-carboxylate + NADPH + H+ (R03293, EC 1.5.1.2). Catalysed by pyrroline-5-carboxylate reductase: BCA_0243, proC1, proC3.
L-Proline <=> D-Proline (R01255, EC 5.1.1.4). Catalysed by proline racemase: BCA_0952, BCA_2915.
alpha-D-Ribose 1-phosphate <=> D-Ribose 5-phosphate (R01057, EC 5.4.2.2, 5.4.2.7). Catalysed by phosphoglucomutase: BCA_5057; phosphopentomutase: deoB (BCA_4199).
UMP <=> UTP. UTP + H2O <=> UMP + Diphosphate (R00662, EC 3.6.1.-). Catalysed by nucleoside triphosphate pyrophosphatase: maf.
UMP <=> Uridine. UMP + H2O <=> Uridine + Orthophosphate (R00963, EC 3.1.3.5). Catalysed by 5'-nucleotidase: BCA_4212; 5'-nucleotidase / UDP-sugar diphosphatase: BCA_3195.
UMP <=> Uracil. UMP + Diphosphate <=> Uracil + 5-Phospho-alpha-D-ribose 1-diphosphate (R00966, EC 2.4.2.9). Catalysed by uracil phosphoribosyltransferase: upp (BCA_5460); pyrimidine operon attenuation protein / uracil phosphoribosyltransferase: pyrR (BCA_3994).
UMP <=> Uridine. UTP + Uridine <=> UDP + UMP (R00967). Catalysed by uridine kinase: BCA_3079, BCA_3134, BCA_3232, udk.
UMP <=> Uridine. GTP + Uridine <=> GDP + UMP (R00968, EC 2.7.1.48). Catalysed by uridine kinase: BCA_3079, BCA_3134, BCA_3232, udk.
UMP <=> Uridine. ITP + Uridine <=> IDP + UMP (R00970). Catalysed by uridine kinase: BCA_3079, BCA_3134, BCA_3232, udk.
UMP <=> Uridine. dGTP + Uridine <=> dGDP + UMP (R01880). Catalysed by uridine kinase: BCA_3079, BCA_3134, BCA_3232, udk.
UMP <=> Uridine. dTTP + Uridine <=> dTDP + UMP (R02097). Catalysed by uridine kinase: BCA_3079, BCA_3134, BCA_3232, udk.
UMP <=> Uridine. dCTP + Uridine <=> dCDP + UMP (R02327). Catalysed by uridine kinase: BCA_3079, BCA_3134, BCA_3232, udk.
UMP <=> Uridine. dUTP + Uridine <=> dUDP + UMP (R02332). Catalysed by uridine kinase: BCA_3079, BCA_3134, BCA_3232, udk.
Thiamin diphosphate <=> Thiamin monophosphate. Thiamin diphosphate + H2O <=> Thiamin monophosphate + Orthophosphate (R00615, EC 3.6.1.-). Catalysed by ribosome biogenesis GTPase / thiamine phosphate phosphatase: BCA_2089, rsgA_2.
Thiamin diphosphate <=> Thiamin triphosphate. Thiamin diphosphate + ADP <=> Thiamin triphosphate + AMP (R11319, EC 2.7.4.3). Catalysed by adenylate kinase: adk.
1-Phosphatidyl-D-myo-inositol <=> Inositol 1-phosphate. 1-Phosphatidyl-D-myo-inositol + H2O <=> Inositol 1-phosphate + 1,2-Diacyl-sn-glycerol (R03332, EC 3.1.4.3, 4.6.1.13). Catalysed by phospholipase C: plC (BCA_0713); 1-phosphatidylinositol phosphodiesterase: BCA_3856.
Inositol 1-phosphate <=> myo-Inositol. Inositol 1-phosphate + H2O <=> myo-Inositol + Orthophosphate (R01185, EC 3.1.3.25). Catalysed by myo-inositol-1(or 4)-monophosphatase: BCA_4063.
